Cardiolipin Biosynthesis CL(i-12:0/14:0/24:0/i-24:0) (SMP0675873)

Organism: Rattus norvegicus
Category: Metabolite Pathway / Metabolic
Propagated by homology from SMP0231065

Summary
Cardiolipin (CL) is an important component of the inner mitochondrial membrane where it constitutes about 20% of the total lipid composition. It is essential for the optimal function of numerous enzymes that are involved in mitochondrial energy metabolism (Wikipedia). Cardiolipin biosynthesis occurs mainly in the mitochondria, but there also exists an alternative synthesis route for CDP-diacylglycerol that takes place in the endoplasmic reticulum. This second route may supplement this pathway. All membrane-localized enzymes are coloured dark green in the image. First, dihydroxyacetone phosphate (or glycerone phosphate) from glycolysis is used by the cytosolic enzyme glycerol-3-phosphate dehydrogenase [NAD(+)] to synthesize sn-glycerol 3-phosphate. Second, the mitochondrial outer membrane enzyme glycerol-3-phosphate acyltransferase esterifies an acyl-group to the sn-1 position of sn-glycerol 3-phosphate to form 1-acyl-sn-glycerol 3-phosphate (lysophosphatidic acid or LPA). Third, the enzyme 1-acyl-sn-glycerol-3-phosphate acyltransferase converts LPA into phosphatidic acid (PA or 1,2-diacyl-sn-glycerol 3-phosphate) by esterifying an acyl-group to the sn-2 position of the glycerol backbone. PA is then transferred to the inner mitochondrial membrane to continue cardiolipin synthesis. Fourth, magnesium-dependent phosphatidate cytidylyltransferase catalyzes the conversion of PA into CDP-diacylglycerol. Fifth, CDP-diacylglycerol--glycerol-3-phosphate 3-phosphatidyltransferase synthesizes phosphatidylglycerophosphate (PGP). Sixth, phosphatidylglycerophosphatase and protein-tyrosine phosphatase dephosphorylates PGP to form phosphatidylglycerol (PG). Last, cardiolipin synthase catalyzes the synthesis of cardiolipin by transferring a phosphatidyl group from a second CDP-diacylglycerol to PG. It requires a divalent metal cation cofactor.

References
PMID 15057822, PMID 22673903, PMID 15489334, PMID 15632090